Model Exported from COBRA Toolbox (pwendering/COMMIT): Transport (part 1 of 2)
Organism: an organism or community that the file does not name
320 reactions and 294 genes.
The model file names no subsystems; reactions are grouped by the subsystem or pathway that their identifiers have in BiGG, VMH, KEGG or MetaCyc, so a group may be only a fragment of its pathway.

1. MNXR94675_e
   1,2-Diacyl-sn-glycerol (didodecanoyl, n-C12:0) [extracellular space] => 1,2-Diacyl-sn-glycerol (didodecanoyl, n-C12:0) [cytosol]

2. MNXR94676_e
   1,2-Diacyl-sn-glycerol (ditetradecanoyl, n-C14:0) [extracellular space] => 1,2-Diacyl-sn-glycerol (ditetradecanoyl, n-C14:0) [cytosol]

3. MNXR94677_e
   1,2-Diacyl-sn-glycerol (ditetradec-7-enoyl, n-C14:1) [extracellular space] => 1,2-Diacyl-sn-glycerol (ditetradec-7-enoyl, n-C14:1) [cytosol]

4. MNXR94678_e
   1,2-Diacyl-sn-glycerol (dihexadecanoyl, n-C16:0) [extracellular space] => 1,2-Diacyl-sn-glycerol (dihexadecanoyl, n-C16:0) [cytosol]

5. MNXR94679_e
   1,2-Diacyl-sn-glycerol (dihexadec-9-enoyl, n-C16:1) [extracellular space] => 1,2-Diacyl-sn-glycerol (dihexadec-9-enoyl, n-C16:1) [cytosol]

6. MNXR94680_e
   1,2-Diacyl-sn-glycerol (dioctadecanoyl, n-C18:0) [extracellular space] => 1,2-Diacyl-sn-glycerol (dioctadecanoyl, n-C18:0) [cytosol]

7. MNXR94752_e
   2-Acyl-sn-glycero-3-phosphoethanolamine (n-C14:1) [extracellular space] => 2-Acyl-sn-glycero-3-phosphoethanolamine (n-C14:1) [cytosol]

8. MNXR94753_e
   2-Acyl-sn-glycero-3-phosphoethanolamine (n-C16:0) [extracellular space] => 2-Acyl-sn-glycero-3-phosphoethanolamine (n-C16:0) [cytosol]

9. MNXR94754_e
   2-Acyl-sn-glycero-3-phosphoethanolamine (n-C16:1) [extracellular space] => 2-Acyl-sn-glycero-3-phosphoethanolamine (n-C16:1) [cytosol]

10. MNXR94755_e
   2-Acyl-sn-glycero-3-phosphoethanolamine (n-C18:0) [extracellular space] => 2-Acyl-sn-glycero-3-phosphoethanolamine (n-C18:0) [cytosol]

11. MNXR94765_e
   2-Acyl-sn-glycero-3-phosphoglycerol (n-C14:0) [extracellular space] => 2-Acyl-sn-glycero-3-phosphoglycerol (n-C14:0) [cytosol]

12. MNXR94766_e
   2-Acyl-sn-glycero-3-phosphoglycerol (n-C14:1) [extracellular space] => 2-Acyl-sn-glycero-3-phosphoglycerol (n-C14:1) [cytosol]

13. MNXR94767_e
   2-Acyl-sn-glycero-3-phosphoglycerol (n-C16:0) [extracellular space] => 2-Acyl-sn-glycero-3-phosphoglycerol (n-C16:0) [cytosol]

14. MNXR94768_e
   2-Acyl-sn-glycero-3-phosphoglycerol (n-C16:1) [extracellular space] => 2-Acyl-sn-glycero-3-phosphoglycerol (n-C16:1) [cytosol]

15. MNXR94769_e
   2-Acyl-sn-glycero-3-phosphoglycerol (n-C18:0) [extracellular space] => 2-Acyl-sn-glycero-3-phosphoglycerol (n-C18:0) [cytosol]

16. MNXR94770_e
   2-Acyl-sn-glycero-3-phosphoglycerol (n-C18:1) [extracellular space] => 2-Acyl-sn-glycero-3-phosphoglycerol (n-C18:1) [cytosol]

17. MNXR95545_e
   H+ [extracellular space] + N-Acetyl-D-glucosamine(anhydrous)N-Acetylmuramyl-tripeptide [extracellular space] => H+ [cytosol] + N-Acetyl-D-glucosamine(anhydrous)N-Acetylmuramyl-tripeptide [cytosol]
   Genes: Soil768D1|Soil768D1.peg.2878

18. MNXR95549_e
   H+ [extracellular space] + N-Acetyl-D-glucosamine(anhydrous)N-Acetylmuramyl-tetrapeptide [extracellular space] => H+ [cytosol] + N-Acetyl-D-glucosamine(anhydrous)N-Acetylmuramyl-tetrapeptide [cytosol]
   Genes: Soil768D1|Soil768D1.peg.5248

19. MNXR95677_e
   H2O [cytosol] + ATP [cytosol] + D-Alanyl-D-alanine [extracellular space] => H+ [cytosol] + D-Alanyl-D-alanine [cytosol] + ADP [cytosol] + Phosphate [cytosol]
   Genes: Soil768D1|Soil768D1.peg.2085 or Soil768D1|Soil768D1.peg.3272

20. MNXR96071_e
   Arsenite [cytosol] + Sodium [extracellular space] => Sodium [cytosol] + Arsenite [extracellular space]

21. MNXR96073_c
   Arsenite [cytosol] <=> Arsenite [extracellular space]
   Genes: Soil768D1|Soil768D1.peg.3709

22. MNXR96435_e
   Calcium [cytosol] + H2O [cytosol] + ATP [cytosol] => H+ [cytosol] + ADP [cytosol] + Phosphate [cytosol] + Calcium [extracellular space]

23. MNXR96437_e
   Calcium [cytosol] + H+ [extracellular space] <=> H+ [cytosol] + Calcium [extracellular space]
   Genes: Soil768D1|Soil768D1.peg.3316

24. MNXR96656_e
   H2O [cytosol] + ATP [cytosol] + Cys-Gly [extracellular space] => H+ [cytosol] + Cys-Gly [cytosol] + ADP [cytosol] + Phosphate [cytosol]
   Genes: Soil768D1|Soil768D1.peg.1205 or (Soil768D1|Soil768D1.peg.5388 and Soil768D1|Soil768D1.peg.5389 and Soil768D1|Soil768D1.peg.5390 and Soil768D1|Soil768D1.peg.5391)

25. MNXR96810_e
   CO2 [extracellular space] <=> CO2 [cytosol]
   Genes: Soil768D1|Soil768D1.peg.4120 or (Soil768D1|Soil768D1.peg.3299 and Soil768D1|Soil768D1.peg.3300) or (Soil768D1|Soil768D1.peg.3331 and Soil768D1|Soil768D1.peg.3333) or (Soil768D1|Soil768D1.peg.3331 and Soil768D1|Soil768D1.peg.3332 and Soil768D1|Soil768D1.peg.3333) or (Soil768D1|Soil768D1.peg.3965 and Soil768D1|Soil768D1.peg.3966 and Soil768D1|Soil768D1.peg.3967)

26. MNXR96905_e
   H2O [cytosol] + ATP [cytosol] + L-Carnitine [extracellular space] => H+ [cytosol] + L-Carnitine [cytosol] + ADP [cytosol] + Phosphate [cytosol]

27. MNXR96907_e
   H+ [extracellular space] + L-Carnitine [extracellular space] <=> H+ [cytosol] + L-Carnitine [cytosol]

28. MNXR97031_e
   2 H+ [cytosol] + Ubiquinol-8 [cytosol] + 0.5 O2 [cytosol] => H2O [cytosol] + Ubiquinone-8 [cytosol] + 2 H+ [extracellular space]
   Genes: Soil768D1|Soil768D1.peg.64

29. MNXR97974_e
   Ethanolamine [extracellular space] <=> Ethanolamine [cytosol]
   Genes: Soil768D1|Soil768D1.peg.4862

30. MNXR97975_e
   H+ [extracellular space] + Ethanolamine [extracellular space] => H+ [cytosol] + Ethanolamine [cytosol]
   Genes: Soil768D1|Soil768D1.peg.4630 and Soil768D1|Soil768D1.peg.4631 and Soil768D1|Soil768D1.peg.4632

31. MNXR99147_e
   CoA [cytosol] + ATP [cytosol] + H+ [extracellular space] + Tetradecanoate (n-C14:0) [extracellular space] => H+ [cytosol] + Diphosphate [cytosol] + AMP [cytosol] + Tetradecanoyl-CoA (n-C14:0CoA) [cytosol]
   Genes: Soil768D1|Soil768D1.peg.2315 or Soil768D1|Soil768D1.peg.3305 or Soil768D1|Soil768D1.peg.3769 or Soil768D1|Soil768D1.peg.4339 or Soil768D1|Soil768D1.peg.4383

32. MNXR99149_e
   CoA [cytosol] + ATP [cytosol] + H+ [extracellular space] + Tetradecenoate (n-C14:1) [extracellular space] => H+ [cytosol] + Diphosphate [cytosol] + AMP [cytosol] + Tetradecenoyl-CoA (n-C14:1CoA) [cytosol]
   Genes: Soil768D1|Soil768D1.peg.2010 or Soil768D1|Soil768D1.peg.2346 or Soil768D1|Soil768D1.peg.3305 or Soil768D1|Soil768D1.peg.3769 or Soil768D1|Soil768D1.peg.4339 or Soil768D1|Soil768D1.peg.5357

33. MNXR99155_e
   CoA [cytosol] + ATP [cytosol] + H+ [extracellular space] + Hexadecanoate (n-C16:0) [extracellular space] => H+ [cytosol] + Diphosphate [cytosol] + AMP [cytosol] + Palmitoyl-CoA (n-C16:0CoA) [cytosol]
   Genes: Soil768D1|Soil768D1.peg.2010 or Soil768D1|Soil768D1.peg.2346 or Soil768D1|Soil768D1.peg.3769 or Soil768D1|Soil768D1.peg.5357

34. MNXR99158_e
   CoA [cytosol] + ATP [cytosol] + H+ [extracellular space] + Hexadecenoate (n-C16:1) [extracellular space] => H+ [cytosol] + Diphosphate [cytosol] + AMP [cytosol] + Hexadecenoyl-CoA (n-C16:1CoA) [cytosol]
   Genes: Soil768D1|Soil768D1.peg.3305

35. MNXR99167_e
   CoA [cytosol] + ATP [cytosol] + H+ [extracellular space] + Octadecanoate (n-C18:0) [extracellular space] => H+ [cytosol] + Diphosphate [cytosol] + AMP [cytosol] + Stearoyl-CoA (n-C18:0CoA) [cytosol]
   Genes: Soil768D1|Soil768D1.peg.2010 or Soil768D1|Soil768D1.peg.2346 or Soil768D1|Soil768D1.peg.3769 or Soil768D1|Soil768D1.peg.5357

36. MNXR99173_e
   CoA [cytosol] + ATP [cytosol] + H+ [extracellular space] + Octadecenoate (n-C18:1) [extracellular space] => H+ [cytosol] + Diphosphate [cytosol] + AMP [cytosol] + Octadecenoyl-CoA (n-C18:1CoA) [cytosol]

37. MNXR99883_e
   H2O [cytosol] + ATP [cytosol] + Sn-Glycero-3-phosphoethanolamine [extracellular space] => H+ [cytosol] + Sn-Glycero-3-phosphoethanolamine [cytosol] + ADP [cytosol] + Phosphate [cytosol]
   Genes: Soil768D1|Soil768D1.peg.4411

38. MNXR99885_e
   H2O [cytosol] + ATP [cytosol] + Glycerophosphoglycerol [extracellular space] => H+ [cytosol] + Glycerophosphoglycerol [cytosol] + ADP [cytosol] + Phosphate [cytosol]
   Genes: Soil768D1|Soil768D1.peg.4411

39. MNXR100258_e
   H2O [cytosol] + ATP [cytosol] + L-Glutamine [extracellular space] => H+ [cytosol] + L-Glutamine [cytosol] + ADP [cytosol] + Phosphate [cytosol]
   Genes: Soil768D1|Soil768D1.peg.403

40. MNXR100261_c
   Sodium [extracellular space] + L-Glutamine [extracellular space] <=> Sodium [cytosol] + L-Glutamine [cytosol]
   Genes: Soil768D1|Soil768D1.peg.3186 or Soil768D1|Soil768D1.peg.5566 or Soil768D1|Soil768D1.peg.585

41. MNXR100343_e
   Glycerol [cytosol] <=> Glycerol [extracellular space]
   Genes: Soil768D1|Soil768D1.peg.1212 or Soil768D1|Soil768D1.peg.1882 or Soil768D1|Soil768D1.peg.1883 or (Soil768D1|Soil768D1.peg.1882 and Soil768D1|Soil768D1.peg.4491)

42. MNXR98641_e
   H2O [extracellular space] <=> H2O [cytosol]
   Genes: none (spontaneous)

43. MNXR100583_e
   H+ [extracellular space] + Hexadecanoate (n-C16:0) [extracellular space] => H+ [cytosol] + Hexadecanoate (n-C16:0) [cytosol]

44. MNXR100644_e
   H2O [cytosol] + ATP [cytosol] + L-Histidine [extracellular space] => H+ [cytosol] + L-Histidine [cytosol] + ADP [cytosol] + Phosphate [cytosol]
   Genes: Soil768D1|Soil768D1.peg.2577 or Soil768D1|Soil768D1.peg.3542 or Soil768D1|Soil768D1.peg.4086 or Soil768D1|Soil768D1.peg.4731

45. MNXR100645_e
   H+ [extracellular space] + L-Histidine [extracellular space] <=> H+ [cytosol] + L-Histidine [cytosol]
   Genes: Soil768D1|Soil768D1.peg.509

46. MNXR100787_e
   H+ [extracellular space] + Isocitrate [extracellular space] <=> H+ [cytosol] + Isocitrate [cytosol]
   Genes: Soil768D1|Soil768D1.peg.1921

47. MNXR100821_e
   H2O [cytosol] + ATP [cytosol] + L-Isoleucine [extracellular space] => H+ [cytosol] + L-Isoleucine [cytosol] + ADP [cytosol] + Phosphate [cytosol]
   Genes: Soil768D1|Soil768D1.peg.926

48. MNXR100822_e
   H+ [extracellular space] + L-Isoleucine [extracellular space] <=> H+ [cytosol] + L-Isoleucine [cytosol]
   Genes: Soil768D1|Soil768D1.peg.1817 or Soil768D1|Soil768D1.peg.2256 or Soil768D1|Soil768D1.peg.5663

49. MNXR100846_e
   H2O [cytosol] + ATP [cytosol] + Myo-Inositol [extracellular space] => H+ [cytosol] + Myo-Inositol [cytosol] + ADP [cytosol] + Phosphate [cytosol]
   Genes: Soil768D1|Soil768D1.peg.2464

50. MNXR100841_e
   H+ [extracellular space] + Myo-Inositol [extracellular space] <=> H+ [cytosol] + Myo-Inositol [cytosol]

51. MNXR101054_e
   H2O [cytosol] + ATP [cytosol] + L-Leucine [extracellular space] => H+ [cytosol] + L-Leucine [cytosol] + ADP [cytosol] + Phosphate [cytosol]
   Genes: Soil768D1|Soil768D1.peg.1329 or Soil768D1|Soil768D1.peg.2592 or Soil768D1|Soil768D1.peg.5411

52. MNXR101055_e
   H+ [extracellular space] + L-Leucine [extracellular space] <=> H+ [cytosol] + L-Leucine [cytosol]
   Genes: Soil768D1|Soil768D1.peg.1701

53. MNXR101731_e
   2 Undecaprenyl-diphospho-N-acetylmuramoyl-(N-acetylglucosamine)-L-ala-D-glu-meso-2,6-diaminopimeloyl-D-ala-D-ala [cytosol] => 2 H+ [cytosol] + 2 Undecaprenyl diphosphate [cytosol] + Two linked disacharide pentapeptide murein units (uncrosslinked, middle of chain) [extracellular space]
   Genes: Soil768D1|Soil768D1.peg.3605 or Soil768D1|Soil768D1.peg.4938 or Soil768D1|Soil768D1.peg.570 or (Soil768D1|Soil768D1.peg.4938 and Soil768D1|Soil768D1.peg.570)

54. MNXR101732_e
   Two linked disacharide pentapeptide murein units (uncrosslinked, middle of chain) [extracellular space] + Undecaprenyl-diphospho-N-acetylmuramoyl-(N-acetylglucosamine)-L-ala-D-glu-meso-2,6-diaminopimeloyl-D-ala-D-ala [cytosol] => H+ [cytosol] + Undecaprenyl diphosphate [cytosol] + Three linked disacharide pentapeptide murein units (uncrosslinked, middle of chain) [extracellular space]
   Genes: Soil768D1|Soil768D1.peg.1091

55. MNXR101802_e
   H2O [cytosol] + Sodium [cytosol] + ATP [cytosol] => H+ [cytosol] + ADP [cytosol] + Phosphate [cytosol] + Sodium [extracellular space]
   Genes: Soil768D1|Soil768D1.peg.1286

56. MNXR101866_e
   4 H+ [cytosol] + NADH [cytosol] + 2-Demethylmenaquinone 8 [cytosol] => 2-Demethylmenaquinol 8 [cytosol] + NAD+ [cytosol] + 3 H+ [extracellular space]
   Genes: Soil768D1|Soil768D1.peg.3629 or Soil768D1|Soil768D1.peg.3634 or Soil768D1|Soil768D1.peg.382

57. MNXR101803_e
   Sodium [cytosol] + H+ [extracellular space] => H+ [cytosol] + Sodium [extracellular space]
   Genes: Soil768D1|Soil768D1.peg.627 and Soil768D1|Soil768D1.peg.629 and Soil768D1|Soil768D1.peg.631

58. MNXR101927_e
   3 H+ [cytosol] + Menaquinone 6 [cytosol] + NADPH [cytosol] => NADP+ [cytosol] + Menaquinol 6 [cytosol] + 2 H+ [extracellular space]
   Genes: Soil768D1|Soil768D1.peg.625 and Soil768D1|Soil768D1.peg.626 and Soil768D1|Soil768D1.peg.629 and Soil768D1|Soil768D1.peg.630 and Soil768D1|Soil768D1.peg.632

59. MNXR138649_e
   4 H+ [cytosol] + NADPH [cytosol] + Plastoquinone [extracellular space] => NADP+ [cytosol] + 3 H+ [extracellular space] + Plastoquinol [extracellular space]
   Genes: Soil768D1|Soil768D1.peg.625 and Soil768D1|Soil768D1.peg.626 and Soil768D1|Soil768D1.peg.629 and Soil768D1|Soil768D1.peg.630 and Soil768D1|Soil768D1.peg.632

60. MNXR138650_e
   4 H+ [cytosol] + NADH [cytosol] + Plastoquinone [extracellular space] => NAD+ [cytosol] + 3 H+ [extracellular space] + Plastoquinol [extracellular space]
   Genes: Soil768D1|Soil768D1.peg.625 and Soil768D1|Soil768D1.peg.626 and Soil768D1|Soil768D1.peg.629 and Soil768D1|Soil768D1.peg.630 and Soil768D1|Soil768D1.peg.632

61. MNXR101950_e
   Ammonium [extracellular space] <=> Ammonium [cytosol]
   Genes: Soil768D1|Soil768D1.peg.1388

62. MNXR101953_e
   H+ [extracellular space] + Ammonium [extracellular space] => H+ [cytosol] + Ammonium [cytosol]
   Genes: Soil768D1|Soil768D1.peg.1744

63. MNXR101991_e
   H2O [cytosol] + ATP [cytosol] + Nitrate [extracellular space] => H+ [cytosol] + Nitrate [cytosol] + ADP [cytosol] + Phosphate [cytosol]
   Genes: Soil768D1|Soil768D1.peg.1129 or Soil768D1|Soil768D1.peg.2602

64. MNXR102059_e
   2 H+ [cytosol] + Menaquinol 7 [cytosol] + Nitrate [cytosol] => Nitrite [cytosol] + Menaquinone 7 [cytosol] + H2O [cytosol] + 2 H+ [extracellular space]
   Genes: none (spontaneous)

65. MNXR101985_e
   Nitrite [cytosol] + H+ [extracellular space] => H+ [cytosol] + Nitrite [extracellular space]
   Genes: Soil768D1|Soil768D1.peg.4817

66. MNXR101984_c
   H+ [extracellular space] + Nitrite [extracellular space] <=> H+ [cytosol] + Nitrite [cytosol]
   Genes: Soil768D1|Soil768D1.peg.100 and Soil768D1|Soil768D1.peg.101

67. MNXR101988_c
   2 H+ [cytosol] + Nitrate [cytosol] + Menaquinol 8 [cytosol] <=> Nitrite [cytosol] + H2O [cytosol] + Menaquinone 8 [cytosol] + 2 H+ [extracellular space]
   Genes: Soil768D1|Soil768D1.peg.827

68. MNXR99477_e
   3 H+ [cytosol] + Formate [cytosol] + Menaquinone 8 [cytosol] => CO2 [cytosol] + Menaquinol 8 [cytosol] + 2 H+ [extracellular space]
   Genes: Soil768D1|Soil768D1.peg.5361

69. MNXR97032_e
   2 H+ [cytosol] + Menaquinol 8 [cytosol] + 0.5 O2 [cytosol] => H2O [cytosol] + Menaquinone 8 [cytosol] + 2 H+ [extracellular space]

70. MNXR99480_e
   2 H+ [cytosol] + Menaquinone 8 [cytosol] + Formate [extracellular space] => Menaquinol 8 [cytosol] + H+ [extracellular space] + CO2 [extracellular space]
   Genes: Soil768D1|Soil768D1.peg.5361

71. MNXR138201_e
   H+ [cytosol] + Menaquinol 8 [cytosol] + 2 Ferricytochrome c [cytosol] => Menaquinone 8 [cytosol] + 3 H+ [extracellular space] + 2 Ferrocytochrome C [cytosol]

72. MNXR99481_e
   2 H+ [cytosol] + Menaquinone 8 [cytosol] + Formate [extracellular space] => CO2 [cytosol] + Menaquinol 8 [cytosol] + H+ [extracellular space]
   Genes: Soil768D1|Soil768D1.peg.4569

73. MNXR101865_e
   4 H+ [cytosol] + NADH [cytosol] + Menaquinone 8 [cytosol] => Menaquinol 8 [cytosol] + NAD+ [cytosol] + 3 H+ [extracellular space]
   Genes: Soil768D1|Soil768D1.peg.630

74. MNXR138189_e
   4 H+ [cytosol] + 0.5 O2 [cytosol] + 2 Ferrocytochrome C [cytosol] => H2O [cytosol] + 2 H+ [extracellular space] + 2 Ferricytochrome c [cytosol]
   Genes: Soil768D1|Soil768D1.peg.4131

75. MNXR142367_c
   H+ [cytosol] + mql7 [cytosol] + 2 Ferricytochrome c [cytosol] <=> Menaquinone 7 [cytosol] + 3 H+ [extracellular space] + 2 Ferrocytochrome C [cytosol]
   Genes: Soil768D1|Soil768D1.peg.735

76. MNXR104631_e
   Menaquinone 7 [cytosol] + FADH2 [cytosol] + 2 H+ [extracellular space] => 2 H+ [cytosol] + Menaquinol 7 [cytosol] + FAD [cytosol]
   Genes: Soil768D1|Soil768D1.peg.1297

77. MNXR97037_e
   2 H+ [cytosol] + Menaquinol 7 [cytosol] + 0.5 O2 [cytosol] => Menaquinone 7 [cytosol] + H2O [cytosol] + 2 H+ [extracellular space]
   Genes: Soil768D1|Soil768D1.peg.64

78. MNXR101986_c
   2 H+ [cytosol] + Ubiquinol-8 [cytosol] + Nitrate [cytosol] => Nitrite [cytosol] + H2O [cytosol] + Ubiquinone-8 [cytosol] + 2 H+ [extracellular space]
   Genes: Soil768D1|Soil768D1.peg.4082 and Soil768D1|Soil768D1.peg.4083

79. MNXR101993_c
   H+ [extracellular space] + Nitrate [extracellular space] <=> H+ [cytosol] + Nitrate [cytosol]
   Genes: Soil768D1|Soil768D1.peg.1251 or Soil768D1|Soil768D1.peg.3853 or Soil768D1|Soil768D1.peg.3623 or Soil768D1|Soil768D1.peg.5172 or Soil768D1|Soil768D1.peg.3029 or Soil768D1|Soil768D1.peg.2227 or Soil768D1|Soil768D1.peg.4090

80. MNXR102090_e
   O2 [extracellular space] <=> O2 [cytosol]
   Genes: Soil768D1|Soil768D1.peg.1294

81. MNXR102304_e
   H2O [cytosol] + ATP [cytosol] + 1,2-didodecanoyl-sn-glycerol 3-phosphate [cytosol] => H+ [cytosol] + ADP [cytosol] + Phosphate [cytosol] + 1,2-didodecanoyl-sn-glycerol 3-phosphate [extracellular space]
   Genes: Soil768D1|Soil768D1.peg.4145

82. MNXR102305_e
   H2O [cytosol] + ATP [cytosol] + 1,2-ditetradecanoyl-sn-glycerol 3-phosphate [cytosol] => H+ [cytosol] + ADP [cytosol] + Phosphate [cytosol] + 1,2-ditetradecanoyl-sn-glycerol 3-phosphate [extracellular space]
   Genes: Soil768D1|Soil768D1.peg.4145

83. MNXR102306_e
   H2O [cytosol] + ATP [cytosol] + 1,2-ditetradec-7-enoyl-sn-glycerol 3-phosphate [cytosol] => H+ [cytosol] + ADP [cytosol] + Phosphate [cytosol] + 1,2-ditetradec-7-enoyl-sn-glycerol 3-phosphate [extracellular space]
   Genes: Soil768D1|Soil768D1.peg.4145

84. MNXR102307_e
   1,2-dihexadecanoyl-sn-glycerol 3-phosphate [cytosol] + H2O [cytosol] + ATP [cytosol] => H+ [cytosol] + ADP [cytosol] + Phosphate [cytosol] + 1,2-dihexadecanoyl-sn-glycerol 3-phosphate [extracellular space]
   Genes: Soil768D1|Soil768D1.peg.4145

85. MNXR102308_e
   H2O [cytosol] + ATP [cytosol] + 1,2-dihexadec-9-enoyl-sn-glycerol 3-phosphate [cytosol] => H+ [cytosol] + ADP [cytosol] + Phosphate [cytosol] + 1,2-dihexadec-9-enoyl-sn-glycerol 3-phosphate [extracellular space]
   Genes: Soil768D1|Soil768D1.peg.4145

86. MNXR102309_e
   H2O [cytosol] + ATP [cytosol] + 1,2-dioctadecanoyl-sn-glycerol 3-phosphate [cytosol] => H+ [cytosol] + ADP [cytosol] + Phosphate [cytosol] + 1,2-dioctadecanoyl-sn-glycerol 3-phosphate [extracellular space]
   Genes: Soil768D1|Soil768D1.peg.4145

87. MNXR102310_e
   H2O [cytosol] + ATP [cytosol] + 1,2-dioctadec-11-enoyl-sn-glycerol 3-phosphate [cytosol] => H+ [cytosol] + ADP [cytosol] + Phosphate [cytosol] + 1,2-dioctadec-11-enoyl-sn-glycerol 3-phosphate [extracellular space]
   Genes: Soil768D1|Soil768D1.peg.2154 or (Soil768D1|Soil768D1.peg.2151 and Soil768D1|Soil768D1.peg.2154)

88. MNXR102442_e
   H2O [cytosol] + Phosphatidylethanolamine (ditetradecanoyl, n-C14:0) [cytosol] + ATP [cytosol] => H+ [cytosol] + ADP [cytosol] + Phosphate [cytosol] + Phosphatidylethanolamine (ditetradecanoyl, n-C14:0) [extracellular space]
   Genes: Soil768D1|Soil768D1.peg.4145

89. MNXR102443_e
   H2O [cytosol] + ATP [cytosol] + Phosphatidylethanolamine (ditetradec-7-enoyl, n-C14:1) [cytosol] => H+ [cytosol] + ADP [cytosol] + Phosphate [cytosol] + Phosphatidylethanolamine (ditetradec-7-enoyl, n-C14:1) [extracellular space]
   Genes: Soil768D1|Soil768D1.peg.1789 or Soil768D1|Soil768D1.peg.4145

90. MNXR102444_e
   H2O [cytosol] + ATP [cytosol] + Phosphatidylethanolamine (dihexadecanoyl, n-C16:0) [cytosol] => H+ [cytosol] + ADP [cytosol] + Phosphate [cytosol] + Phosphatidylethanolamine (dihexadecanoyl, n-C16:0) [extracellular space]
   Genes: Soil768D1|Soil768D1.peg.1789 or Soil768D1|Soil768D1.peg.4145

91. MNXR102445_e
   H2O [cytosol] + ATP [cytosol] + Phosphatidylethanolamine (dihexadec-9enoyl, n-C16:1) [cytosol] => H+ [cytosol] + ADP [cytosol] + Phosphate [cytosol] + Phosphatidylethanolamine (dihexadec-9enoyl, n-C16:1) [extracellular space]
   Genes: Soil768D1|Soil768D1.peg.1789 or Soil768D1|Soil768D1.peg.4145

92. MNXR102450_e
   H2O [cytosol] + ATP [cytosol] + Phosphatidylethanolamine (dioctadecanoyl, n-C18:0) [cytosol] => H+ [cytosol] + ADP [cytosol] + Phosphate [cytosol] + Phosphatidylethanolamine (dioctadecanoyl, n-C18:0) [extracellular space]
   Genes: Soil768D1|Soil768D1.peg.1789 or Soil768D1|Soil768D1.peg.4145

93. MNXR102517_e
   H2O [cytosol] + ATP [cytosol] + Phosphatidylglycerol (ditetradecanoyl, n-C14:0) [cytosol] => H+ [cytosol] + ADP [cytosol] + Phosphate [cytosol] + Phosphatidylglycerol (ditetradecanoyl, n-C14:0) [extracellular space]
   Genes: Soil768D1|Soil768D1.peg.4145

94. MNXR102518_e
   H2O [cytosol] + Phosphatidylglycerol (ditetradec-7-enoyl, n-C14:1) [cytosol] + ATP [cytosol] => H+ [cytosol] + ADP [cytosol] + Phosphate [cytosol] + Phosphatidylglycerol (ditetradec-7-enoyl, n-C14:1) [extracellular space]
   Genes: Soil768D1|Soil768D1.peg.4145

95. MNXR102519_e
   H2O [cytosol] + ATP [cytosol] + Phosphatidylglycerol (dihexadecanoyl, n-C16:0) [cytosol] => H+ [cytosol] + ADP [cytosol] + Phosphate [cytosol] + Phosphatidylglycerol (dihexadecanoyl, n-C16:0) [extracellular space]
   Genes: Soil768D1|Soil768D1.peg.4145

96. MNXR102520_e
   H2O [cytosol] + ATP [cytosol] + Phosphatidylglycerol (dihexadec-9-enoyl, n-C16:1) [cytosol] => H+ [cytosol] + ADP [cytosol] + Phosphate [cytosol] + Phosphatidylglycerol (dihexadec-9-enoyl, n-C16:1) [extracellular space]
   Genes: Soil768D1|Soil768D1.peg.4145

97. MNXR102521_e
   H2O [cytosol] + ATP [cytosol] + Phosphatidylglycerol (dioctadecanoyl, n-C18:0) [cytosol] => H+ [cytosol] + ADP [cytosol] + Phosphate [cytosol] + Phosphatidylglycerol (dioctadecanoyl, n-C18:0) [extracellular space]
   Genes: Soil768D1|Soil768D1.peg.4145

98. MNXR102524_e
   Phosphatidylglycerol (dioctadec-11-enoyl, n-C18:1) [cytosol] + H2O [cytosol] + ATP [cytosol] => H+ [cytosol] + ADP [cytosol] + Phosphate [cytosol] + Phosphatidylglycerol (dioctadec-11-enoyl, n-C18:1) [extracellular space]
   Genes: Soil768D1|Soil768D1.peg.4246

99. MNXR102551_e
   H2O [cytosol] + ATP [cytosol] + Phosphatidylglycerophosphate (ditetradecanoyl, n-C14:0) [cytosol] => H+ [cytosol] + ADP [cytosol] + Phosphate [cytosol] + Phosphatidylglycerophosphate (ditetradecanoyl, n-C14:0) [extracellular space]
   Genes: Soil768D1|Soil768D1.peg.4145

100. MNXR102552_e
   H2O [cytosol] + ATP [cytosol] + Phosphatidylglycerophosphate (ditetradec-7-enoyl, n-C14:1) [cytosol] => H+ [cytosol] + ADP [cytosol] + Phosphate [cytosol] + Phosphatidylglycerophosphate (ditetradec-7-enoyl, n-C14:1) [extracellular space]
   Genes: Soil768D1|Soil768D1.peg.1789 or Soil768D1|Soil768D1.peg.4145

101. MNXR102553_e
   H2O [cytosol] + ATP [cytosol] + Phosphatidylglycerophosphate (dihexadecanoyl, n-C16:0) [cytosol] => H+ [cytosol] + ADP [cytosol] + Phosphate [cytosol] + Phosphatidylglycerophosphate (dihexadecanoyl, n-C16:0) [extracellular space]
   Genes: Soil768D1|Soil768D1.peg.1789 or Soil768D1|Soil768D1.peg.4145

102. MNXR102554_e
   H2O [cytosol] + ATP [cytosol] + Phosphatidylglycerophosphate (dihexadec-9-enoyl, n-C16:1) [cytosol] => H+ [cytosol] + ADP [cytosol] + Phosphate [cytosol] + Phosphatidylglycerophosphate (dihexadec-9-enoyl, n-C16:1) [extracellular space]
   Genes: Soil768D1|Soil768D1.peg.1789 or Soil768D1|Soil768D1.peg.4145

103. MNXR102555_e
   H2O [cytosol] + ATP [cytosol] + Phosphatidylglycerophosphate (dioctadecanoyl, n-C18:0) [cytosol] => H+ [cytosol] + ADP [cytosol] + Phosphate [cytosol] + Phosphatidylglycerophosphate (dioctadecanoyl, n-C18:0) [extracellular space]
   Genes: Soil768D1|Soil768D1.peg.1789 or Soil768D1|Soil768D1.peg.4145

104. MNXR102558_e
   H2O [cytosol] + ATP [cytosol] + Phosphatidylglycerophosphate (dioctadec-11-enoyl, n-C18:1) [cytosol] => H+ [cytosol] + ADP [cytosol] + Phosphate [cytosol] + Phosphatidylglycerophosphate (dioctadec-11-enoyl, n-C18:1) [extracellular space]

105. MNXR102870_e
   H2O [cytosol] + ATP [cytosol] + Phosphate [extracellular space] => H+ [cytosol] + ADP [cytosol] + 2 Phosphate [cytosol]
   Genes: Soil768D1|Soil768D1.peg.165

106. MNXR102872_e
   H+ [extracellular space] + Phosphate [extracellular space] <=> H+ [cytosol] + Phosphate [cytosol]
   Genes: Soil768D1|Soil768D1.peg.1487

107. MNXR102874_e
   3 Sodium [extracellular space] + Phosphate [extracellular space] => 3 Sodium [cytosol] + Phosphate [cytosol]

108. MNXR104964_e
   H2O [cytosol] + ATP [cytosol] + Thiosulfate [extracellular space] => H+ [cytosol] + Thiosulfate [cytosol] + ADP [cytosol] + Phosphate [cytosol]
   Genes: Soil768D1|Soil768D1.peg.3295

109. MNXR105016_e
   Undecaprenyl-diphospho-N-acetylmuramoyl-(N-acetylglucosamine)-L-ala-D-glu-meso-2,6-diaminopimeloyl-D-ala-D-ala [cytosol] <=> Undecaprenyl-diphospho-N-acetylmuramoyl-(N-acetylglucosamine)-L-ala-D-glu-meso-2,6-diaminopimeloyl-D-ala-D-ala [extracellular space]
   Genes: Soil768D1|Soil768D1.peg.643

110. MNXR105045_e
   Undecaprenyl phosphate [extracellular space] => Undecaprenyl phosphate [cytosol]
   Genes: Soil768D1|Soil768D1.peg.1579 or Soil768D1|Soil768D1.peg.2441 or Soil768D1|Soil768D1.peg.2590 or Soil768D1|Soil768D1.peg.5038

111. MNXR105187_e
   H2O [cytosol] + ATP [cytosol] + L-Valine [extracellular space] => H+ [cytosol] + L-Valine [cytosol] + ADP [cytosol] + Phosphate [cytosol]
   Genes: Soil768D1|Soil768D1.peg.926

112. MNXR105188_e
   H+ [extracellular space] + L-Valine [extracellular space] <=> H+ [cytosol] + L-Valine [cytosol]

113. MNXR100753_c
   2 H+ [cytosol] + H2 [cytosol] + Ubiquinone-8 [cytosol] => Ubiquinol-8 [cytosol] + 2 H+ [extracellular space]
   Genes: Soil768D1|Soil768D1.peg.2412 or Soil768D1|Soil768D1.peg.5643 or (Soil768D1|Soil768D1.peg.2601 and Soil768D1|Soil768D1.peg.2413)

114. MNXR136581_c
   H+ [cytosol] + Diphosphate [cytosol] => H+ [extracellular space] + PPi [extracellular space]
   Genes: Soil768D1|Soil768D1.peg.3709

115. MNXR96495_c
   H2O [cytosol] + ATP [cytosol] + Cd2 plus [cytosol] => H+ [cytosol] + ADP [cytosol] + Phosphate [cytosol] + Cd2 plus [extracellular space]
   Genes: Soil768D1|Soil768D1.peg.4542 or Soil768D1|Soil768D1.peg.2318

116. MNXR96498_c
   Cd2 plus [cytosol] + H+ [extracellular space] + Potassium [extracellular space] <=> H+ [cytosol] + Potassium [cytosol] + Cd2 plus [extracellular space]
   Genes: Soil768D1|Soil768D1.peg.1460

117. MNXR100939_e
   Potassium [cytosol] + H+ [extracellular space] => H+ [cytosol] + Potassium [extracellular space]

118. MNXR134967_e
   H+ [extracellular space] + Potassium [extracellular space] + Cadmium [cytosol] => H+ [cytosol] + Potassium [cytosol] + Cadmium [extracellular space]
   Genes: Soil768D1|Soil768D1.peg.52

119. MNXR135740_e
   Cadmium [extracellular space] => Cadmium [cytosol]
   Genes: Soil768D1|Soil768D1.peg.1127 or Soil768D1|Soil768D1.peg.2133 or Soil768D1|Soil768D1.peg.2170 or Soil768D1|Soil768D1.peg.2807 or Soil768D1|Soil768D1.peg.3652 or Soil768D1|Soil768D1.peg.3895 or Soil768D1|Soil768D1.peg.81

120. MNXR134966_e
   H2O [cytosol] + ATP [cytosol] + Cadmium [cytosol] => H+ [cytosol] + ADP [cytosol] + Phosphate [cytosol] + Cadmium [extracellular space]
   Genes: Soil768D1|Soil768D1.peg.1744

121. MNXR135739_e
   H+ [extracellular space] + Cadmium [cytosol] => H+ [cytosol] + Cadmium [extracellular space]
   Genes: Soil768D1|Soil768D1.peg.2168

122. export_MNXM95
   Potassium [cytosol] => Potassium [extracellular space]

123. MNXR96822_e
   Co2+ [cytosol] + H+ [extracellular space] + Potassium [extracellular space] => H+ [cytosol] + Potassium [cytosol] + Co2+ [extracellular space]

124. MNXR96862_e
   H2O [cytosol] + ATP [cytosol] + Co2+ [extracellular space] => H+ [cytosol] + ADP [cytosol] + Phosphate [cytosol] + Co2+ [cytosol]
   Genes: Soil768D1|Soil768D1.peg.1744

125. MNXR96820_e
   Co2+ [cytosol] + H+ [extracellular space] => H+ [cytosol] + Co2+ [extracellular space]
   Genes: Soil768D1|Soil768D1.peg.52

126. MNXR96821_e
   Co2+ [extracellular space] => Co2+ [cytosol]
   Genes: Soil768D1|Soil768D1.peg.2453 or Soil768D1|Soil768D1.peg.5694 or (Soil768D1|Soil768D1.peg.2453 and Soil768D1|Soil768D1.peg.5694)

127. export_MNXM90960
   Co2+ [cytosol] => Co2+ [extracellular space]

128. MNXR99507_e
   Fe2+ [cytosol] + H+ [extracellular space] + Potassium [extracellular space] => H+ [cytosol] + Potassium [cytosol] + Fe2+ [extracellular space]
   Genes: Soil768D1|Soil768D1.peg.52

129. MNXR99504_e
   H2O [cytosol] + ATP [cytosol] + Fe2+ [extracellular space] => H+ [cytosol] + Fe2+ [cytosol] + ADP [cytosol] + Phosphate [cytosol]
   Genes: Soil768D1|Soil768D1.peg.1654

130. export_MNXM111
   Fe2+ [cytosol] => Fe2+ [extracellular space]

131. MNXR99502_e
   H2O [cytosol] + GTP [cytosol] + Fe2+ [extracellular space] => H+ [cytosol] + Fe2+ [cytosol] + GDP [cytosol] + Phosphate [cytosol]
   Genes: Soil768D1|Soil768D1.peg.2453 or Soil768D1|Soil768D1.peg.5694 or (Soil768D1|Soil768D1.peg.2453 and Soil768D1|Soil768D1.peg.5694)

132. MNXR99505_e
   Fe2+ [extracellular space] => Fe2+ [cytosol]
   Genes: Soil768D1|Soil768D1.peg.2975

133. MNXR100657_e
   H2O [cytosol] + ATP [cytosol] + Potassium [extracellular space] => H+ [cytosol] + ADP [cytosol] + Phosphate [cytosol] + Potassium [cytosol]
   Genes: (Soil768D1|Soil768D1.peg.235 and Soil768D1|Soil768D1.peg.236 and Soil768D1|Soil768D1.peg.2412 and Soil768D1|Soil768D1.peg.2413 and Soil768D1|Soil768D1.peg.4892) or (Soil768D1|Soil768D1.peg.235 and Soil768D1|Soil768D1.peg.236 and Soil768D1|Soil768D1.peg.2413 and Soil768D1|Soil768D1.peg.5643 and Soil768D1|Soil768D1.peg.610 and Soil768D1|Soil768D1.peg.827)

134. MNXR100950_e
   Potassium [extracellular space] => Potassium [cytosol]
   Genes: Soil768D1|Soil768D1.peg.93 or (Soil768D1|Soil768D1.peg.31 and Soil768D1|Soil768D1.peg.93) or (Soil768D1|Soil768D1.peg.5050 and Soil768D1|Soil768D1.peg.5051)